# Nitrogen metabolism - Salmonella enterica subsp. enterica serovar Newport USMARC-S3124.1
KEGG pathway senn00910
Organism: Salmonella enterica subsp. enterica serovar Newport USMARC-S3124.1 (Prokaryotes > Bacteria > Enterobacteria > Salmonella)
Genes are placed on KEGG's reference pathway by orthology. The organism may not use every step.
Class: Metabolism > Energy metabolism

The biological process of the nitrogen cycle is a complex interplay among different microorganisms catalyzing different reactions, where nitrogen is found in various oxidation states ranging from +5 in nitrate to -3 in ammonia. The core nitrogen cycle involves four reduction pathways and two oxidation pathways. Nitrogen fixation is the process of reducing atmospheric molecular nitrogen to ammonia, a biologically useful reduced form incorporated into amino acids and other vital compounds. The ability of fixing atmospheric nitrogen by the nitrogenase enzyme complex is present in restricted prokaryotes (diazotrophs). The other reduction pathways are assimilatory nitrate reduction and dissimilatory nitrate reduction both for conversion to ammonia, and denitrification. Denitrification is a respiration in which nitrate or nitrite is reduced as a terminal electron acceptor under low oxygen or anoxic conditions, producing gaseous nitrogen compounds (N2, NO and N2O) to the atmosphere. The two oxidation pathways are nitrification and anaerobic ammonium oxidation (anammox). Nitrification is the oxidation of ammonia (NH3) with oxygen into nitrite followed by the oxidation of nitrite into nitrate. The first step is performed by ammonia-oxidizing microorganisms (e.g., Nitrosomonas and Nitrosococcus) and the second step by nitrite-oxidizing microorganisms (e.g., Nitrobacter). Anammox is a biochemical process of oxidizing ammonium (NH4+) into dinitrogen gas (N2) using nitrite as an electron acceptor. It occurs in the anammoxosome, a membrane bound compartment inside the cytoplasm, of anammox bacteria (e.g., Planctomycetes).

## Dissimilatory nitrate reduction, nitrate => ammonia (module M00530, complete in this genome)
1) Nitrate => Nitrite. Nitrite + Acceptor + H2O <=> Nitrate + Reduced acceptor (R00798, EC 1.7.99.-). Catalysed by nitrate reductase / nitrite oxidoreductase, alpha subunit: SN31241_26520, SN31241_28450; nitrate reductase / nitrite oxidoreductase, beta subunit: SN31241_26530, SN31241_28440; nitrate reductase gamma subunit: SN31241_26550, SN31241_28420; nitrate reductase (cytochrome): SN31241_33630; nitrate reductase (cytochrome), electron transfer subunit: SN31241_33600. Alternatively: Nitrate + Hydroquinone <=> Nitrite + Quinone + H2O (R09497, EC 1.7.5.1). Catalysed by nitrate reductase / nitrite oxidoreductase, alpha subunit: SN31241_26520, SN31241_28450; nitrate reductase / nitrite oxidoreductase, beta subunit: SN31241_26530, SN31241_28440; nitrate reductase gamma subunit: SN31241_26550, SN31241_28420. Alternatively: 2 Ferrocytochrome + Nitrate <=> 2 Ferricytochrome + Nitrite + H2O (R03071, EC 1.9.6.1). Catalysed by nitrate reductase (cytochrome): SN31241_33630.
2) Nitrite => Ammonia. Ammonia + 3 NAD+ + 2 H2O <=> Nitrite + 3 NADH + 3 H+ (R00787, EC 1.7.1.15). Catalysed by nitrite reductase (NADH) large subunit: SN31241_4140; nitrite reductase (NADH) small subunit: SN31241_4130. Alternatively: Ammonia + 2 H2O + 6 Ferricytochrome c <=> Nitrite + 6 Ferrocytochrome c + 6 H+ (R05712, EC 1.7.2.2). Catalysed by nitrite reductase (cytochrome c-552): SN31241_5950.

## Further reactions
* Carbamoyl phosphate => Carbamate. ATP + Carbamate <=> ADP + Carbamoyl phosphate (R01395, EC 2.7.2.2). Catalysed by carbamate kinase: SN31241_15380, SN31241_8360.
* Ammonia => L-Glutamine. ATP + L-Glutamate + Ammonia <=> ADP + Orthophosphate + L-Glutamine (R00253, EC 6.3.1.2). Catalysed by glutamine synthetase: SN31241_47270.
* L-Glutamate <=> Ammonia. L-Glutamate + NAD+ + H2O <=> 2-Oxoglutarate + Ammonia + NADH + H+ (R00243, EC 1.4.1.3). Catalysed by glutamate dehydrogenase (NAD(P)+): SN31241_28790.
* L-Glutamate <=> Ammonia. L-Glutamate + NADP+ + H2O <=> 2-Oxoglutarate + Ammonia + NADPH + H+ (R00248, EC 1.4.1.13, 1.4.1.3, 1.4.1.4). Catalysed by glutamate dehydrogenase (NAD(P)+): SN31241_28790; glutamate dehydrogenase (NADP+): SN31241_23720; glutamate synthase (NADPH) large chain: SN31241_44530; glutamate synthase (NADPH) small chain: SN31241_44540.
* L-Glutamine => L-Glutamate. 2 L-Glutamate + NADP+ <=> L-Glutamine + 2-Oxoglutarate + NADPH + H+ (R00114, EC 1.4.1.13). Catalysed by glutamate synthase (NADPH) large chain: SN31241_44530; glutamate synthase (NADPH) small chain: SN31241_44540.
* CO2 => HCO3-. HCO3- + H+ <=> CO2 + H2O (R10092, EC 4.2.1.1). Catalysed by carbonic anhydrase: SN31241_11600.
* Hydroxylamine => Ammonia. Ammonia + NAD+ + H2O <=> Hydroxylamine + NADH + H+ (R00143, EC 1.7.99.1). Catalysed by hydroxylamine reductase: SN31241_19550.

## Other genes on the map
* SN31241_26510: Nitrite extrusion protein 2 [K02575]
* SN31241_28460: major facilitator superfamily nitrite extrusion protein [K02575]

## Modules complete in this genome
* Dissimilatory nitrate reduction, nitrate => ammonia (M00530)
